One subsystem of bin_010 (David-Lee86/min-com-choc), a genome-scale metabolic model of an organism or community that the file does not name: 3 reactions and 7 genes.

1. ATP:sulfate adenylyltransferase
   H+ + sulfate + ATP → adenosine 5'-phosphosulfate + diphosphate  (cytosol)
   Genes: (bin_010_contig18_83017_83880_-) or (bin_010_contig18_84083_84877_-) or (bin_010_contig18_82178_82972_-)

2. AMP,sulfite:thioredoxin-disulfide oxidoreductase (adenosine-5'-phosphosulfate-forming)
   adenosine 5'-phosphosulfate + a reduced thioredoxin → sulfite + AMP + an oxidized thioredoxin + 2 H+  (cytosol)
   Genes: bin_010_contig18_84937_85635_-

3. hydrogen-sulfide:NADP+ oxidoreductase
   sulfite + 3 NADPH + 5 H+ → hydrogen sulfide + 3 NADP+ + 3 H2O  (cytosol)
   Genes: (bin_010_contig18_77355_78893_-) or (bin_010_contig15_7184_8059_-) or (bin_010_contig6_1595_3259_-)

Subsystem: assimilatory sulfate reduction III